One subsystem of AGORA2 Klebsiella pneumoniae VAKPC278, a genome-scale metabolic model of Klebsiella pneumoniae VAKPC278, version 2.01: 38 reactions and 35 genes.
Reactions are grouped by the subsystem they have in other AGORA2 strains.

1. Cobinamide adenyltransferase, EC 2.5.1.17
   ATP + Cobinamide + H+ <-> Adenosyl cobinamide + triphosphate(5-)  (cytoplasm)
   Genes: Y976_RS22645
   MetaNetX MNXR81868

2. adenosylcobinamide amidohydrolase, EC 3.5.1.90
   adenosyl-cobyric acid + 1-Aminopropan-2-ol <-> Adenosyl cobinamide + H2O  (cytoplasm)
   Genes: WP_002898593.1
   MetaNetX MNXR81558

3. Adenosyl cobinamide kinase, EC 2.7.1.156
   Adenosyl cobinamide + ATP -> Adenosyl cobinamide phosphate + ADP + H+  (cytoplasm)
   Genes: WP_002912697.1 or Y976_RS05150 or WP_002888368.1
   MetaNetX MNXR81559

4. Adenosyl cobinamide phosphate guanyltransferase, EC 2.7.1.156
   Adenosyl cobinamide phosphate + GTP + H+ -> Adenosine-GDP-cobinamide + Diphosphate  (cytoplasm)
   Genes: 1284827.3.1604_35.peg
   MetaNetX MNXR356

5. Adenosylcobalamin 5-phosphate synthase, EC 3.1.3.73
   Adenosine-GDP-cobinamide + N1-(alpha-D-ribosyl)-5,6-dimethylbenzimidazole -> Adenosylcobalamin + GMP + H+  (cytoplasm)
   Genes: 1284827.3.2271_37.peg
   MetaNetX MNXR81563

6. cob(I)alamin adenosyltransferase, EC 2.5.1.17
   ATP + Cob(I)alamin + H+ <-> Adenosylcobalamin + triphosphate(5-)  (cytoplasm)
   MetaNetX MNXR81874

7. Adenosyl cobinamide kinase (GTP), EC 2.7.1.156
   Adenosyl cobinamide + GTP -> Adenosyl cobinamide phosphate + GDP + H+  (cytoplasm)
   Genes: WP_002888368.1 or WP_002912697.1 or Y976_RS05150
   MetaNetX MNXR85460

8. NADH cobIIalamin oxidoreductase, EC 1.16.1.4
   2 Cob(I)alamin + H+ + NAD+ <-> 2 Cob(II)alamin + NADH  (cytoplasm)
   Genes: Y976_RS13740
   MetaNetX MNXR84736

9. precorrin-3B C17-methyltransferase, EC 2.1.1.131
   S-Adenosyl-L-methionine + cobalt-precorrin 3 -> S-Adenosyl-L-homocysteine + cobalt-precorrin 4  (cytoplasm)
   Genes: 1284827.3.1594_9.peg or 1284827.3.1595_9.peg
   MetaNetX MNXR68567

10. S adenosyl L methionine precorrin 1 C methyltransferase
   S-Adenosyl-L-methionine + Precorrin 1 <-> S-Adenosyl-L-homocysteine + dihydrosirohydrochlorin  (cytoplasm)
   Genes: Y976_RS14130 or Y976_RS10775
   MetaNetX MNXR6043

11. S adenosyl L methionine uroporphyrinogen III C methyltransferase
   S-Adenosyl-L-methionine + Uroporphyrinogen III <-> S-Adenosyl-L-homocysteine + H+ + Precorrin 1  (cytoplasm)
   Genes: Y976_RS14130 or Y976_RS10775
   MetaNetX MNXR5475

12. precorrin-2 C20-methyltransferase, EC 2.1.1.130
   S-Adenosyl-L-methionine + dihydrosirohydrochlorin -> S-Adenosyl-L-homocysteine + H+ + Precorrin 3 A  (cytoplasm)
   Genes: 1284827.3.1598.peg
   MetaNetX MNXR4115

13. sirohydrochlorin dehydrogenase (NAD), EC 1.3.1.76, 2.1.1.107
   dihydrosirohydrochlorin + NAD+ -> H+ + NADH + sirohydrochlorin  (cytoplasm)
   Genes: 1284827.3.2077_1.peg or 1284827.3.2077_1.peg or 1284827.3.3302_1_2.peg or 1284827.3.3302_1_2.peg
   MetaNetX MNXR69898

14. sirohydrochlorin cobaltochelatase, irreversible, EC 4.99.1.3
   Co2+ + sirohydrochlorin -> cobalt-precorrin 2 + H+  (cytoplasm)
   Genes: 1284827.3.1597_3.peg
   MetaNetX MNXR85382

15. sirohydrochlorin ferrochelatase, EC 2.1.1.107, 1.3.1.76, 4.99.1.4
   Fe2+ + sirohydrochlorin -> 3 H+ + Siroheme  (cytoplasm)
   Genes: Y976_RS13865 or Y976_RS14130 or Y976_RS10775
   MetaNetX MNXR69900

16. precorrin-4 C11-methyltransferase, EC 2.1.1.133
   S-Adenosyl-L-methionine + cobalt-precorrin 4 -> S-Adenosyl-L-homocysteine + cobalt-precorrin 5 + H+  (cytoplasm)
   MetaNetX MNXR68568

17. precorrin-5 C1-methyltransferase, EC 2.1.1.-
   S-Adenosyl-L-methionine + cobalt-precorrin 5 + H2O -> Acetaldehyde + S-Adenosyl-L-homocysteine + cobalt-precorrin 6 + H+  (cytoplasm)
   MetaNetX MNXR68569

18. precorrin-6A reductase, EC 1.3.1.54
   cobalt-precorrin 6 + H+ + NADPH -> cobalt-dihydro-precorrin 6 + NADP+  (cytoplasm)
   Genes: 1284827.3.1596_15.peg
   MetaNetX MNXR82030

19. precorrin-6Y C5,15-methyltransferase (decarboxylating), EC 2.1.1.132
   2 S-Adenosyl-L-methionine + cobalt-dihydro-precorrin 6 -> 2 S-Adenosyl-L-homocysteine + CO2 + cobalt-precorrin 8 + H+  (cytoplasm)
   Genes: 1284827.3.1591_21.peg
   MetaNetX MNXR71639

20. precorrin-8X methylmutase, EC 5.4.1.2
   cobalt-precorrin 8 <-> Cobyrinate  (cytoplasm)
   Genes: 1284827.3.1589_24.peg
   MetaNetX MNXR82041

21. Cob(II)yrinate a,c-diamide synthase (glutamine-hydrolysing), EC 6.3.1.-
   2 ATP + Cobyrinate + 2 L-glutamine + H2O -> 2 ADP + Cob(II)yrinate a,c diamide + 2 L-glutamate + H+ + Diphosphate  (cytoplasm)
   Genes: 1284827.3.1587_27.peg
   MetaNetX MNXR82083

22. cob(II)yrinic acid a,c-diamide reductase, EC 1.16.8.1
   2 Cob(II)yrinate a,c diamide + NADH -> 2 Cob(I)yrinate a,c diamide + H+ + NAD+  (cytoplasm)
   MetaNetX MNXR71302

23. cob(I)yrinic acid a,c-diamide adenosyltransferase, EC 2.5.1.17
   ATP + Cob(I)yrinate a,c diamide + H+ -> Adenosyl cobyrinate diamide + triphosphate(5-)  (cytoplasm)
   Genes: 1284827.3.1282_30.peg or 1284827.3.1571_30.peg or 1284827.3.830_31.peg
   MetaNetX MNXR82082

24. adenosylcobyric acid synthase (glutamine-hydrolysing), EC 6.3.5.10
   Adenosyl cobyrinate diamide + 4 ATP + 4 L-glutamine + 4 H2O -> adenosyl-cobyric acid + 4 ADP + 4 L-glutamate + 4 H+ + 4 phosphate  (cytoplasm)
   Genes: 1284827.3.1603.peg
   MetaNetX MNXR81554

25. adenosylcobinamide-phosphate synthase, EC 6.3.1.10
   adenosyl-cobyric acid + 1-Aminopropan-2-ol + ATP -> Adenosyl cobinamide + ADP + H+ + phosphate  (cytoplasm)
   Genes: 1284827.3.4011.peg
   MetaNetX MNXR81553

26. adenosylcobinamide-phosphate synthase, EC 6.3.1.10
   adenosyl-cobyric acid + D-1-Aminopropan-2-ol O-phosphate + ATP -> Adenosyl cobinamide phosphate + ADP + H+ + phosphate  (cytoplasm)
   Genes: 1284827.3.1588_33.peg
   MetaNetX MNXR469

27. Precorrin-5 C1-methyltransferase, step 2
   S-Adenosyl-L-methionine + Cobalt-precorrin-5b -> S-Adenosyl-L-homocysteine + cobalt-precorrin 6  (cytoplasm)
   Genes: 1284827.3.1590_13.peg
   MetaNetX MNXR71638

28. Oxygen Independent coproporphyrinogen-III oxidase, EC 1.3.99.22
   2 S-Adenosyl-L-methionine + Coproporphyrinogen III -> 2 CO2 + 2 5-Deoxyadenosine + 2 L-methionine + Protoporphyrinogen IX  (cytoplasm)
   Genes: Y976_RS08770
   MetaNetX MNXR1273

29. protoporphyrinogen oxidase (anaerobic), EC 1.3.3.4
   3 Fumarate + Protoporphyrinogen IX -> Protoporphyrin + 3 Succinate  (cytoplasm)
   Genes: Y976_RS07930
   MetaNetX MNXR69778

30. L threonine kinase, EC 2.7.1.177
   ATP + L-threonine -> ADP + H+ + L-Threonine O-3-phosphate  (cytoplasm)
   MetaNetX MNXR27465

31. threonine-phosphate decarboxylase, EC 4.1.1.81
   H+ + L-Threonine O-3-phosphate -> D-1-Aminopropan-2-ol O-phosphate + CO2  (cytoplasm)
   Genes: 1284827.3.1562.peg
   MetaNetX MNXR5061

32. precorrin-3B C17-methyltransferase, EC 2.1.1.131
   S-Adenosyl-L-methionine + Precorrin 3B -> S-Adenosyl-L-homocysteine + 3 H+ + Precorrin 4  (cytoplasm)
   Genes: 1284827.3.1594_9.peg or 1284827.3.1595_9.peg
   MetaNetX MNXR4114

33. precorrin-4 C11-methyltransferase, EC 2.1.1.133
   S-Adenosyl-L-methionine + Precorrin 4 -> S-Adenosyl-L-homocysteine + H+ + Precorrin 5  (cytoplasm)
   Genes: 1284827.3.1593.peg
   MetaNetX MNXR4113

34. precorrin-6A reductase, EC 1.3.1.54
   H+ + NADPH + Precorrin 6A -> NADP+ + Precorrin 6B  (cytoplasm)
   Genes: 1284827.3.1596_15.peg
   MetaNetX MNXR83575

35. precorrin-6Y C5,15-methyltransferase (decarboxylating), EC 2.1.1.132
   2 S-Adenosyl-L-methionine + Precorrin 6B -> 2 S-Adenosyl-L-homocysteine + CO2 + 2 H+ + Precorrin 8  (cytoplasm)
   Genes: 1284827.3.1592_17.peg
   MetaNetX MNXR82040

36. precorrin-8X methylmutase, EC 5.4.1.2
   H+ + Precorrin 8 -> Hydrogenobyrinate  (cytoplasm)
   Genes: 1284827.3.1589_24.peg
   MetaNetX MNXR83577

37. Hydrogenobyrinate  <=> Hydrogenobyrinate a,c diamide, EC 6.3.5.9, 6.3.5.11
   2 ATP + 2 L-glutamine + H2O + Hydrogenobyrinate -> 2 ADP + 2 L-glutamate + H+ + Hydrogenobyrinate a,c diamide + Diphosphate  (cytoplasm)
   Genes: 1284827.3.1587_27.peg
   MetaNetX MNXR69835

38. alpha-ribazole 5-phosphate phosphatase, EC 3.1.3.-
   N1-(5-Phospho-alpha-D-ribosyl)-5,6-dimethylbenzimidazole + H2O -> phosphate + N1-(alpha-D-ribosyl)-5,6-dimethylbenzimidazole  (cytoplasm)
   Genes: Y976_RS01805 or WP_002894359.1
   MetaNetX MNXR4671

Subsystem: Vitamin B12 metabolism